Fatty Acid Degradation in Xanthomonas campestris pv. campestris str. ATCC 33913
Subsystem of KBase model GCF_000007145.1, a genome-scale metabolic model of Xanthomonas campestris pv. campestris str. ATCC 33913. It holds 7 reactions and 12 genes.
The model file names no subsystems; reactions are grouped by the subsystem or pathway that their identifiers have in BiGG, VMH, KEGG or MetaCyc, so a group may be only a fragment of its pathway.

- NAD + (S)-3-Hydroxybutyryl-CoA ⇌ NADH + H+ + Acetoacetyl-CoA in the cytosol. (S)-3-Hydroxybutanoyl-CoA:NAD+ oxidoreductase (EC 1.1.1.211, 1.1.1.35), encoded by XCC1262 and XCC1979 and XCC1266.
- 2 Acetyl-CoA ⇌ CoA + Acetoacetyl-CoA in the cytosol. Acetyl-CoA:acetyl-CoA C-acetyltransferase (EC 2.3.1.9), encoded by (XCC1297 and XCC0194 and XCC1978) or (XCC1297 and XCC0366 and XCC0194 and XCC1978).
- NADH + H+ + (2E)-Octenoyl-CoA → NAD + Octanoyl-CoA in the cytosol. acyl-CoA dehydrogenase (octanoyl-CoA), encoded by XCC2870.
- NADH + H+ + (2E)-Tetradecenoyl-CoA → NAD + Myristoyl-CoA in the cytosol. acyl-CoA dehydrogenase (tetradecanoyl-CoA), encoded by XCC2870.
- (S)-3-Hydroxybutyryl-CoA ⇌ (R)-3-Hydroxybutanoyl-CoA in the cytosol. (S)-3-Hydroxybutanoyl-CoA 3-epimerase (EC 5.1.2.3), encoded by XCC1266.
- (S)-3-Hydroxybutyryl-CoA ⇌ H2O + Crotonyl-CoA in the cytosol. (S)-3-Hydroxybutanoyl-CoA hydro-lyase (EC 4.2.1.-, 4.2.1.17, 4.2.1.55), encoded by XCC1146 and XCC1979 and XCC1266 and XCC0810 and XCC1534.
- Crotonyl-CoA + FADH2 → FAD + H+ + Butyryl-CoA in the cytosol. Butanoyl-CoA:oxygen 2-oxidoreductase (EC 1.3.3.6, 1.3.8.1, 1.3.99.-), encoded by XCC0246.